One subsystem of output_orthofinder_from_ec042 (PaulineGHG/aucomana), a genome-scale metabolic model of an organism or community that the file does not name: 7 reactions and 7 genes.

1. 1-deoxyxylulose-5-phosphate synthase
   H+ + pyruvate + D-glyceraldehyde 3-phosphate -> 1-deoxy-D-xylulose 5-phosphate + CO2  (cytosol)
   Genes: SF0357

2. pyridoxine 5'-phosphate synthase
   1-deoxy-D-xylulose 5-phosphate + 3-amino-1-hydroxyacetone 1-phosphate -> H+ + pyridoxine 5'-phosphate + phosphate + 2 H2O  (cytosol)
   Genes: SF2626

3. pyridoxamine 5'-phosphate oxidase
   dioxygen + pyridoxine 5'-phosphate -> hydrogen peroxide + pyridoxal 5'-phosphate  (cytosol)
   Genes: SF1663

4. D-erythrose 4-phosphate dehydrogenase
   D-erythrose 4-phosphate + NAD+ + H2O -> 4-phospho-D-erythronate + NADH + 2 H+  (cytosol)
   Genes: SF2912

5. erythronate-4-phosphate dehydrogenase
   NAD+ + 4-phospho-D-erythronate -> H+ + (3R)-3-hydroxy-2-oxo-4 phosphooxybutanoate + NADH  (cytosol)
   Genes: SF2396

6. phosphoserine aminotransferase
   4-phosphooxy-L-threonine + 2-oxoglutarate <-> (3R)-3-hydroxy-2-oxo-4 phosphooxybutanoate + L-glutamate  (cytosol)
   Genes: SF0902

7. 4-hydroxythreonine-4-phosphate dehydrogenase
   4-phosphooxy-L-threonine + NAD+ -> 3-amino-1-hydroxyacetone 1-phosphate + CO2 + NADH  (cytosol)
   Genes: SF0049

Genes: SF0357, SF2912, SF2396, SF2626, SF1663, SF0902, SF0049

Subsystem: pyridoxal 5'-phosphate biosynthesis I